Valine, leucine and isoleucine degradation in an organism or community that the file does not name
Subsystem of Burkholderia_SEED_model (YongNie-PKU/GSMM-models), a genome-scale metabolic model of an organism or community that the file does not name. It holds 23 reactions and 76 genes.
The model file names no subsystems; reactions are grouped by the subsystem or pathway that their identifiers have in BiGG, VMH, KEGG or MetaCyc, so a group may be only a fragment of its pathway.

1. (2S,3S)-3-hydroxy-2-methylbutanoyl-CoA:NAD+ oxidoreductase, EC 1.1.1.178, 1.1.1.35
   NAD + 2-methyl-3-hydroxy-butyryl-CoA ⇌ NADH + H+ + 2-Methylacetoacetyl-CoA  (cytosol_0)
   Genes: ((ABE36901.1 or ABE30695.1 or ABE36203.1 or ABE36797.1 or ABE33051.1 or ABE31563.1 or ABE29796.1 or ABE36494.1 or ABE32172.1) and ABE36203.1) or (ABE31563.1 or ABE29796.1 or ABE32172.1 or ABE36494.1 or ABE36797.1 or ABE33051.1 or ABE36901.1 or ABE30695.1 or ABE36203.1)

2. acetyl CoA propanoyl CoA 2 C acetyltransferase, EC 2.3.1.16, 2.3.1.9
   Acetyl-CoA + Propionyl-CoA ⇌ CoA + 2-Methylacetoacetyl-CoA  (cytosol_0)
   Genes: ABE36479.1 or ABE36247.1 or ABE35569.1 or ABE28745.1 or ABE36495.1 or ABE36472.1 or ABE30635.1 or ABE35215.1 or ABE36204.1 or ABE30696.1 or ABE30186.1 or ABE36790.1

3. 2 methylpropanoyl CoA enzyme N6 dihydrolipoyllysine S 2 methylpropanoyltransferase, EC 2.3.1.168
   Dihydrolipoamide + Isobutyryl-CoA ⇌ CoA + S-(2-Methylpropionyl)-dihydrolipoamide  (cytosol_0)
   Genes: ABE36733.1

4. rxn07431, EC 1.2.4.4
   Lipoamide + 2-Methyl-1-hydroxypropyl-TPP ⇌ TPP + S-(2-Methylpropionyl)-dihydrolipoamide  (cytosol_0)
   Genes: ABE36735.1 and ABE36736.1

5. rxn07434, EC 1.2.4.4
   TPP + H+ + 3MOP → CO2 + 2-Methyl-1-hydroxybutyl-TPP  (cytosol_0)
   Genes: ABE36735.1 and ABE36736.1

6. rxn07435, EC 1.2.4.4
   Lipoamide + 2-Methyl-1-hydroxybutyl-TPP ⇌ TPP + S-(2-Methylbutanoyl)-dihydrolipoamide-E  (cytosol_0)
   Genes: ABE36735.1 and ABE36736.1

7. rxn07433, EC 1.2.4.4
   Lipoamide + 3-Methyl-1-hydroxybutyl-TPP ⇌ TPP + S-(3-Methylbutanoyl)-dihydrolipoamide-E  (cytosol_0)
   Genes: ABE36735.1 and ABE36736.1

8. rxn07430, EC 1.2.4.4
   TPP + H+ + 3-Methyl-2-oxobutanoate → CO2 + 2-Methyl-1-hydroxypropyl-TPP  (cytosol_0)
   Genes: ABE36735.1 and ABE36736.1

9. rxn07432, EC 1.2.4.4
   TPP + H+ + 4MOP → CO2 + 3-Methyl-1-hydroxybutyl-TPP  (cytosol_0)
   Genes: ABE36735.1 and ABE36736.1

10. 3 methylbutanoyl CoA enzyme N6 dihydrolipoyllysine S 3 methylbutanoyltransferase, EC 2.3.1.168
   Dihydrolipoamide + Isovaleryl-CoA ⇌ CoA + S-(3-Methylbutanoyl)-dihydrolipoamide-E  (cytosol_0)
   Genes: ABE36733.1

11. S 2 methylbutanoyl CoA enzyme N6 dihydrolipoyllysine S 2 methylbutanoyltransferase, EC 2.3.1.168
   Dihydrolipoamide + 2-Methylbutyryl-CoA ⇌ CoA + S-(2-Methylbutanoyl)-dihydrolipoamide-E  (cytosol_0)
   Genes: ABE36733.1

12. S 3 Hydroxy 3 methylglutaryl CoA hydro lyase trans 3 methylglutaconyl CoA forming, EC 4.2.1.18
   HMG-CoA ⇌ H2O + 3-Methylglutaconyl-CoA  (cytosol_0)
   Genes: (ABE30199.1 or ABE34992.1) or (ABE34992.1 or ABE30199.1)

13. 3-Methylcrotonoyl-CoA:carbon-dioxide ligase (ADP-forming), EC 6.4.1.4
   ATP + H2CO3 + Dimethylacryloyl-CoA ⇌ ADP + Phosphate + H+ + 3-Methylglutaconyl-CoA  (cytosol_0)
   Genes: (ABE30204.1 or ABE34991.1) or (unknown gene and (ABE30203.1 or ABE34993.1))

14. L-Isoleucine:2-oxoglutarate aminotransferase, EC 2.6.1.42
   2-Oxoglutarate + L-Isoleucine ⇌ L-Glutamate + 3MOP  (cytosol_0)
   Genes: ABE35586.1 or ABE32248.1

15. L-Valine:2-oxoglutarate aminotransferase, EC 2.6.1.42, 2.6.1.6
   2-Oxoglutarate + L-Valine ⇌ L-Glutamate + 3-Methyl-2-oxobutanoate  (cytosol_0)
   Genes: ABE32248.1 or ABE35586.1

16. L-Leucine:2-oxoglutarate aminotransferase, EC 2.6.1.42, 2.6.1.6, 2.6.1.67
   2-Oxoglutarate + L-Leucine ⇌ L-Glutamate + 4MOP  (cytosol_0)
   Genes: ABE32248.1 or ABE35586.1

17. (S)-3-Hydroxyisobutyryl-CoA hydro-lyase, EC 4.2.1.17
   H2O + Methacrylyl-CoA ⇌ (S)-3-Hydroxyisobutyryl-CoA  (cytosol_0)
   Genes: ABE36245.1 or ABE36210.1 or ABE36747.1 or ABE36659.1 or ABE30222.1 or ABE34947.1 or ABE33457.1 or ABE36238.1 or ABE36416.1 or ABE29101.1 or ABE36501.1 or ABE35667.1 or ABE36466.1 or ABE35979.1 or ABE36671.1 or ABE30695.1 or ABE36465.1 or ABE28767.1 or ABE36541.1 or ABE31954.1 or ABE36798.1 or ABE36190.1 or ABE36192.1 or ABE33000.1 or ABE34082.1 or ABE35589.1 or ABE34067.1 or ABE31563.1 or ABE33260.1 or ABE28964.1 or ABE30215.1 or ABE36716.1 or ABE36201.1 or ABE36902.1 or ABE33186.1 or ABE34074.1

18. (S)-3-Hydroxyisobutyryl-CoA hydrolase, EC 3.1.2.4
   H2O + (S)-3-Hydroxyisobutyryl-CoA → CoA + H+ + 3-Hydroxyisobutyrate  (cytosol_0)
   Genes: (ABE36173.1 or ABE29417.1 or ABE34866.1) or (ABE36173.1 or ABE34866.1 or ABE29417.1)

19. (2S,3S)-3-Hydroxy-2-methylbutanoyl-CoA hydro-liase, EC 4.2.1.17
   2-methyl-3-hydroxy-butyryl-CoA ⇌ H2O + Tiglyl-CoA  (cytosol_0)
   Genes: (ABE36245.1 or ABE36659.1 or ABE36210.1 or ABE36747.1 or ABE30222.1 or ABE34947.1 or ABE36238.1 or ABE33457.1 or ABE36416.1 or ABE29101.1 or ABE36501.1 or ABE36466.1 or ABE35667.1 or ABE31954.1 or ABE36541.1 or ABE35979.1 or ABE36671.1 or ABE30695.1 or ABE36465.1 or ABE28767.1 or ABE36190.1 or ABE36798.1 or ABE33000.1 or ABE36192.1 or ABE34067.1 or ABE34082.1 or ABE35589.1 or ABE31563.1 or ABE33260.1 or ABE28964.1 or ABE36201.1 or ABE30215.1 or ABE36716.1 or ABE33186.1 or ABE36902.1 or ABE34074.1) or ABE36203.1

20. Methylmalonyl CoA epimerase, EC 5.1.99.1
   L-methylmalonyl-CoA ⇌ D-methylmalonyl-CoA  (cytosol_0)
   Genes: ABE37098.1 or ABE36638.1

21. 3-Methylbutanoyl-CoA:(acceptor) 2,3-oxidoreductase, EC 1.3.8.4, 1.3.99.10, 1.3.99.3
   FADH2 + Dimethylacryloyl-CoA → FAD + H+ + Isovaleryl-CoA  (cytosol_0)
   Genes: ABE34994.1 or ABE36409.1

22. L-Alanine:3-oxopropanoate aminotransferase, EC 2.6.1.18
   L-Alanine + 3-Oxo-2-methylpropanoate ⇌ Pyruvate + L-3-Amino-isobutyrate  (cytosol_0)
   Genes: ABE35013.1 or ABE35283.1

23. Methylmalonyl CoA CoA carbonylmutase, EC 5.4.99.2
   L-methylmalonyl-CoA ⇌ Succinyl-CoA  (cytosol_0)
   Genes: ABE28722.1